Pantothenate and CoA biosynthesis in Yarrowia lipolytica
Subsystem of v4.1.2 (Halion1/dFBA-Y.lipo), a genome-scale metabolic model of Yarrowia lipolytica. It holds 25 reactions and 17 genes.

reaction | equation | compartment | EC | gene rule | PMID
2-aceto-2-hydroxybutanoate synthase | 2-oxobutanoate + H+ + pyruvate -> (S)-2-acetyl-2-hydroxybutanoate + CO2 | mitochondrion | 2.2.1.6 | YALI0C00253g or (YALI0C09636g and YALI0C00253g) | 8972574
ketol-acid reductoisomerase (2-aceto-2-hydroxybutanoate) | (S)-2-acetyl-2-hydroxybutanoate + H+ + NADPH -> (2R,3R)-2,3-dihydroxy-3-methylpentanoate + NADP(+) | mitochondrion | 1.1.1.86 | YALI0D03135g | 3027658
dihydroxy-acid dehydratase (2,3-dihydroxy-3-methylpentanoate) | (2R,3R)-2,3-dihydroxy-3-methylpentanoate -> (S)-3-methyl-2-oxopentanoate + H2O | mitochondrion | 4.2.1.9 | YALI0C23408g | 14576278
isoleucine transaminase | 2-oxoglutarate + L-isoleucine <-> (S)-3-methyl-2-oxopentanoate + L-glutamate | mitochondrion | 2.6.1.42 | YALI0D01265g | 8798704
leucine transaminase | 2-oxoglutarate + L-leucine <-> 4-methyl-2-oxopentanoate + L-glutamate | mitochondrion | 2.6.1.42 | YALI0D01265g | 8798704
valine transaminase, mitochondiral | 2-oxoglutarate + L-valine <-> 3-methyl-2-oxobutanoate + L-glutamate | mitochondrion | 2.6.1.42 | YALI0D01265g | 9748245
3-methyl-2-oxobutanoate hydroxymethyltransferase | 3-methyl-2-oxobutanoate + 5,10-methylenetetrahydrofolate + H2O -> 2-dehydropantoate + THF | mitochondrion | 2.1.2.11 | YALI0B18898g | -
2-dehydropantoate 2-reductase | H+ + NADPH + 2-dehydropantoate -> (R)-pantoate + NADP(+) | cytoplasm | 1.1.1.169 | YALI0F20900g | -
pantothenate synthase | (R)-pantoate + ATP + beta-alanine -> (R)-pantothenate + AMP + diphosphate + H+ | cytoplasm | 6.3.2.1 | YALI0B06006g | -
pantothenate kinase | (R)-pantothenate + ATP -> (R)-4'-phosphopantothenic acid + ADP + H+ | cytoplasm | 2.7.1.33 | YALI0D25476g | -
phosphopantothenate-cysteine ligase | (R)-4'-phosphopantothenic acid + CTP + L-cysteine -> CMP + diphosphate + H+ + N-[(R)-4-phosphonopantothenoyl]-L-cysteine | cytoplasm | 6.3.2.5 | YALI0C06996g | -
phosphopantothenoylcysteine decarboxylase | H+ + N-[(R)-4-phosphonopantothenoyl]-L-cysteine -> CO2 + pantetheine 4'-phosphate | cytoplasm | 4.1.1.36 | (YALI0E06413g and YALI0C06281g) or YALI0E06413g | -
pantetheine-phosphate adenylyltransferase | ATP + H+ + pantetheine 4'-phosphate -> 3'-dephospho-CoA + diphosphate | cytoplasm | 2.7.7.3 | YALI0D19426g | 19266201
2-oxo-4-methyl-3-carboxypentanoate decarboxylation | (2S)-2-isopropyl-3-oxosuccinate + H+ -> 4-methyl-2-oxopentanoate + CO2 | cytoplasm | 2.6.1.42 | YALI0F19910g | -
leucine transaminase | 2-oxoglutarate + L-leucine <-> 4-methyl-2-oxopentanoate + L-glutamate | cytoplasm | 2.6.1.42 | YALI0F19910g | 9748245
isoleucine transaminase | 2-oxoglutarate + L-isoleucine <-> (S)-3-methyl-2-oxopentanoate + L-glutamate | cytoplasm | 2.6.1.42 | YALI0F19910g | 8798704
valine transaminase | 2-oxoglutarate + L-valine <-> 3-methyl-2-oxobutanoate + L-glutamate | cytoplasm | 2.6.1.42 | YALI0F19910g | 9748245
2-oxo-4-methyl-3-carboxypentanoate decarboxylation | (2S)-2-isopropyl-3-oxosuccinate + H+ -> 4-methyl-2-oxopentanoate + CO2 | mitochondrion | 2.6.1.42 | YALI0D01265g | -
acetolactate synthase | H+ + 2 pyruvate -> 2-acetyllactic acid + CO2 | mitochondrion | 2.2.1.6 | YALI0C00253g or (YALI0C09636g and YALI0C00253g) | 8972574
acetohydroxy acid isomeroreductase | 2-acetyllactic acid + H+ + NADPH -> (R)-2,3-dihydroxy-3-methylbutanoate + NADP(+) | mitochondrion | 1.1.1.86 | YALI0D03135g | 8972574
dihydroxy-acid dehydratase (2,3-dihydroxy-3-methylbutanoate) | (R)-2,3-dihydroxy-3-methylbutanoate -> 3-methyl-2-oxobutanoate + H2O | mitochondrion | 4.2.1.9 | YALI0C23408g | 14576278
dephospho-CoA kinase | 3'-dephospho-CoA + ATP -> ADP + CoA + H+ | mitochondrion | 2.7.1.24 | YALI0F09625g | -
L-aminoadipate-semialdehyde dehydrogenase (NADPH) | ATP + H+ + L-2-aminoadipate + NADPH -> AMP + diphosphate + L-allysine + NADP(+) | cytoplasm | 1.2.1.31, 1.2.1.95, 2.7.8.7 | YALI0E06457g and YALI0E09306g | 3928261
ATP:pantothenate 4'-phosphotransferase | ATP + pantetheine -> ADP + H+ + pantetheine 4'-phosphate | cytoplasm | 2.7.1.33 | YALI0D25476g | -
ATP:pantothenate 4'-phosphotransferase | ATP + N-pantothenoylcysteine -> ADP + H+ + N-[(R)-4-phosphonopantothenoyl]-L-cysteine | cytoplasm | 2.7.1.33 | YALI0D25476g | -